AGORA2 Streptococcus agalactiae CCUG 44077: Thiamine metabolism
Organism: Streptococcus agalactiae CCUG 44077
8 reactions and 14 genes.

1. thiazole phosphate synthesis (THZPSN)
   ATP + L-cysteine + 1-deoxy-D-xylulose 5-phosphate + L-tyrosine → 4-Hydroxy-benzyl alcohol + 4-Methyl-5-(2-phosphoethyl)-thiazole + L-alanine + AMP + CO2 + H2O + H+ + Diphosphate  (cytosol)
   Genes: unknown genes and (SAG0070_RS114760 or WP_000173341.1 or WP_000863499.1 or WP_000639602.1) and unknown genes

2. thiamine-phosphate diphosphorylase (TMPPP), EC 2.5.1.3
   2-Methyl-4-amino-5-hydroxymethylpyrimidine diphosphate + 4-Methyl-5-(2-phosphoethyl)-thiazole + H+ → Diphosphate + Thiamin monophosphate  (cytosol)
   Genes: SAG0070_RS112260

3. thiamine-phosphate kinase (TMPK), EC 2.7.4.16
   ATP + Thiamin monophosphate → ADP + Thiamine diphosphate  (cytosol)
   Genes: WP_000241520.1 or SAG0070_RS116605

4. Thiamin Pyrophosphokinase (Ec 2.7.6.2) (TMDPK)
   ATP + Thiamin → AMP + H+ + Thiamine diphosphate  (cytosol)
   Genes: SAG0070_RS120955

5. thiaminase (TMN), EC 3.5.99.2
   H2O + Thiamin → 4-Amino-5-hydroxymethyl-2-methylpyrimidine + 4-Methyl-5-(2-hydroxyethyl)-thiazole + H+  (cytosol)
   Genes: SAG0070_RS0111275 or (SAG0070_RS112060 or WP_001263956.1)

6. hydroxymethylpyrimidine kinase (ATP) (HMPK1), EC 2.7.1.49
   4-Amino-5-hydroxymethyl-2-methylpyrimidine + ATP → 4-Amino-2-methyl-5-phosphomethylpyrimidine + ADP + H+  (cytosol)
   Genes: SAG0070_RS112250

7. phosphomethylpyrimidine kinase (PMPK), EC 2.7.4.7
   4-Amino-2-methyl-5-phosphomethylpyrimidine + ATP → 2-Methyl-4-amino-5-hydroxymethylpyrimidine diphosphate + ADP  (cytosol)
   Genes: SAG0070_RS112250

8. hydroxyethylthiazole kinase (HETZK), EC 2.7.1.50
   4-Methyl-5-(2-hydroxyethyl)-thiazole + ATP → 4-Methyl-5-(2-phosphoethyl)-thiazole + ADP + H+  (cytosol)
   Genes: SAG0070_RS112255 or WP_000280417.1

Genes: SAG0070_RS112255, WP_000280417.1, SAG0070_RS112250, SAG0070_RS114760, WP_000173341.1, WP_000863499.1, WP_000639602.1, SAG0070_RS120955, SAG0070_RS0111275, SAG0070_RS112060, WP_001263956.1, WP_000241520.1, SAG0070_RS116605, SAG0070_RS112260